KBase model GCF_000021925.1: Sulfur metabolism
Organism: Desulfitobacterium hafniense DCB-2
4 reactions and 5 genes.
The model file names no subsystems; reactions are grouped by the subsystem or pathway that their identifiers have in BiGG, VMH, KEGG or MetaCyc, so a group may be only a fragment of its pathway.

1. AMP,sulfite:acceptor oxidoreductase (adenosine-5'-phosphosulfate-forming), EC 1.8.99.2
   APS + FADH2 → FAD + AMP + 2 H+ + Sulfite  (cytosol)
   Genes: DHAF_RS10235 and DHAF_RS10230
   KEGG R08553

2. hydrogen-sulfide:NADP+ oxidoreductase, EC 1.8.1.2, 1.8.2.2
   3 H2O + 3 NADP + H2S ⇌ 3 NADPH + 3 H+ + Sulfite  (cytosol)
   Genes: DHAF_RS03635 and DHAF_RS03725
   KEGG R00858

3. AMP,sulfite:thioredoxin-disulfide oxidoreductase(adenosine-5'-phosphosulfate-forming), EC 1.8.4.10
   APS + trdrd → AMP + H+ + Sulfite + trdox  (cytosol)
   Genes: DHAF_RS20515
   KEGG R07176

4. adenosine 3',5'-bisphosphate,sulfite:oxidized-thioredoxin oxidoreductase (3'-phosphoadenosine-5'-phosphosulfate -forming), EC 1.8.4.8
   3-phosphoadenylylsulfate + trdrd → Adenosine 3-5-bisphosphate + H+ + Sulfite + trdox  (cytosol)
   Genes: DHAF_RS20515
   KEGG R02021